One subsystem of 78343.0 (lanl/friendlyNets), a genome-scale metabolic model of Bifidobacterium boum: 48 reactions and 32 genes.
The model file names no subsystems; reactions are grouped by the subsystem or pathway that their identifiers have in BiGG, VMH, KEGG or MetaCyc, so a group may be only a fragment of its pathway.

1. XTP pyrophosphohydrolase, EC 3.6.1.-, 3.6.1.19, 3.6.1.66
   XTP + H2O -> XMP + PPi + 2 H+  (cytosol)
   Genes: KFI47315.1

2. Xanthosine-5'-phosphate:L-glutamine amido-ligase (AMP-forming), EC 6.3.5.2
   H2O + ATP + L-Glutamine + XMP -> PPi + AMP + L-Glutamate + 3 H+ + GMP  (cytosol)
   Genes: KFI48173.1 or KFI48173.1

3. Guanosine 5'-monophosphate phosphohydrolase, EC 3.1.3.5
   GMP + H2O -> Guanosine + Phosphate  (cytosol)
   Genes: KFI48276.1

4. Guanosine ribohydrolase, EC 3.2.2.1, 3.2.2.8
   H2O + Guanosine <-> D-Ribose + Guanine  (cytosol)
   Genes: KFI48288.1

5. Xanthosine ribohydrolase, EC 3.2.2.1, 3.2.2.8
   Xanthosine + H2O <-> D-Ribose + XAN  (cytosol)
   Genes: KFI48288.1

6. Inosine ribohydrolase, EC 3.2.2.1, 3.2.2.2, 3.2.2.8
   H2O + Inosine <-> D-Ribose + HYXN  (cytosol)
   Genes: KFI48288.1

7. IMP:diphosphate phospho-D-ribosyltransferase, EC 2.4.2.8
   PRPP + HYXN -> IMP + PPi + H+  (cytosol)
   Genes: KFI46328.1

8. IMP:L-aspartate ligase (GDP-forming), EC 6.3.4.4
   GTP + L-Aspartate + IMP -> Phosphate + GDP + 2 H+ + Adenylosuccinate  (cytosol)
   Genes: KFI47124.1

9. N6-(1,2-dicarboxyethyl)AMP AMP-lyase (fumarate-forming), EC 4.3.2.2
   Adenylosuccinate <-> Fumarate + AMP  (cytosol)
   Genes: KFI46160.1 or KFI46160.1

10. 1-(5'-Phosphoribosyl)-5-amino-4-(N-succinocarboxamide)-imidazole AMP-lyase, EC 4.3.2.2
   SAICAR <-> H+ + Fumarate + AICAR  (cytosol)
   Genes: KFI46160.1

11. 1-(5'-Phosphoribosyl)-5-amino-4-imidazolecarboxamide:pyrophosphate phosphoribosyltransferase, EC 2.4.2.7
   AICAR + PPi + H+ <-> 5-Amino-4-imidazolecarboxyamide + PRPP  (cytosol)
   Genes: KFI49190.1

12. AMP:diphosphate phospho-D-ribosyltransferase, EC 2.4.2.7, 2.4.2.8
   PRPP + Adenine -> PPi + AMP + H+  (cytosol)
   Genes: KFI49190.1

13. 5-phosphoribosylamine:diphosphate phospho-alpha-D-ribosyltransferase (glutamate-amidating), EC 2.4.2.14
   H2O + L-Glutamine + PRPP -> 5-Phosphoribosylamine + PPi + L-Glutamate + H+  (cytosol)
   Genes: KFI46205.1

14. 5-Phospho-D-ribosylamine:glycine ligase (ADP-forming), EC 6.3.4.13
   ATP + Glycine + 5-Phosphoribosylamine -> GAR + ADP + Phosphate + H+  (cytosol)
   Genes: KFI46207.1

15. GMP:diphosphate 5-phospho-alpha-D-ribosyltransferase, EC 2.4.2.22, 2.4.2.7, 2.4.2.8
   Guanine + PRPP -> PPi + H+ + GMP  (cytosol)
   Genes: KFI46328.1

16. ATP:GMP phosphotransferase, EC 2.7.4.8
   ATP + H+ + GMP <-> ADP + GDP  (cytosol)
   Genes: KFI46178.1

17. XMP:pyrophosphate phosphoribosyltransferase, EC 2.4.2.22, 2.4.2.8
   PRPP + XAN -> PPi + H+ + XMP  (cytosol)
   Genes: KFI49286.1

18. Xanthosine 5'-phosphate phosphohydrolase, EC 3.1.3.5
   H2O + XMP -> Phosphate + Xanthosine  (cytosol)
   Genes: KFI48276.1

19. IMP:NAD+ oxidoreductase, EC 1.1.1.205
   H2O + NAD + IMP <-> NADH + H+ + XMP  (cytosol)
   Genes: KFI49231.1 or KFI46290.1

20. 10-Formyltetrahydrofolate:5'-phosphoribosyl-5-amino-4-imidazolecarboxamide formyltransferase, EC 2.1.2.3
   10-Formyltetrahydrofolate + AICAR <-> Tetrahydrofolate + FAICAR  (cytosol)
   Genes: KFI49194.1

21. IMP 1,2-hydrolase (decyclizing), EC 2.1.2.3, 3.5.4.10
   H2O + IMP <-> FAICAR  (cytosol)
   Genes: KFI49194.1

22. Inosine 5'-monophosphate phosphohydrolase, EC 3.1.3.5, 3.1.3.99
   H2O + IMP -> Inosine + Phosphate  (cytosol)
   Genes: KFI48276.1

23. guanosine-3',5'-bis(diphosphate) 3'-diphosphohydrolase, EC 3.1.7.2
   Guanosine 3',5'-bis(diphosphate) + H2O -> GDP + PPi  (cytosol)
   Genes: KFI48345.1

24. Inosine 5'-triphosphate pyrophosphohydrolase, EC 3.6.1.-, 3.6.1.19, 3.6.1.8
   ITP + H2O -> PPi + 2 H+ + IMP  (cytosol)
   Genes: KFI47315.1

25. ATP:AMP phosphotransferase, EC 2.7.4.3
   ATP + AMP + H+ <-> 2 ADP  (cytosol)
   Genes: KFI46406.1

26. 2'-Deoxyguanosine 5'-monophosphate phosphohydrolase, EC 3.1.3.5
   dGMP + H2O -> Deoxyguanosine + Phosphate  (cytosol)
   Genes: KFI48276.1

27. 2'-Deoxyguanosine 5'-triphosphate:oxydized-thioredoxin 2'-oxidoreductase, EC 1.17.4.2
   GTP + trdrd -> H2O + dGTP + trdox  (cytosol)
   Genes: KFI48616.1

28. dGTP:pyruvate 2-O-phosphotransferase, EC 2.7.1.40
   dGTP + Pyruvate <-> dGDP + Phosphoenolpyruvate + H+  (cytosol)
   Genes: KFI48244.1

29. dATP:pyruvate 2-O-phosphotransferase, EC 2.7.1.40
   Pyruvate + dATP <-> Phosphoenolpyruvate + H+ + dADP  (cytosol)
   Genes: KFI48244.1

30. ATP:dAMP phosphotransferase, EC 2.7.4.11, 2.7.4.3
   dAMP + ATP + H+ <-> ADP + dADP  (cytosol)
   Genes: KFI46406.1

31. ATP:(d)GMP phosphotransferase, EC 2.7.4.12, 2.7.4.8
   ATP + H+ + dGMP <-> ADP + dGDP  (cytosol)
   Genes: KFI46178.1

32. P1,P4-bis(5'-adenosyl)-tetraphosphate adenylohydrolase, EC 3.6.1.17, 3.6.1.61
   AppppA + H2O <-> ATP + AMP + H+  (cytosol)
   Genes: KFI47209.1

33. ADPribose ribophosphohydrolase, EC 3.6.1.-, 3.6.1.13, 3.6.1.21
   ADPribose + H2O -> AMP + 2 H+ + ribose-5-phosphate  (cytosol)
   Genes: KFI48234.1 or KFI48243.1

34. 2'-Deoxyadenosine 5'-diphosphate:oxidized-thioredoxin 2'-oxidoreductase, EC 1.17.4.1
   ADP + trdrd -> H2O + dADP + trdox  (cytosol)
   Genes: KFI47047.1 and KFI47045.1 and KFI47046.1

35. GTP:pyruvate 2-O-phosphotransferase, EC 2.7.1.40
   Pyruvate + GTP -> GDP + Phosphoenolpyruvate + H+  (cytosol)
   Genes: KFI48244.1

36. ATP:GTP 3'-diphosphotransferase, EC 2.7.6.5
   ATP + GTP -> Guanosine 5'-triphosphate,3'-diphosphate + AMP + 2 H+  (cytosol)
   Genes: KFI48345.1 or KFI48378.1

37. 5'-Phosphoribosylformylglycinamide:L-glutamine amido-ligase (ADP-forming), EC 6.3.5.3
   N-Formyl-GAR + H2O + ATP + L-Glutamine -> ADP + Phosphate + L-Glutamate + H+ + 5'-Phosphoribosylformylglycinamidine  (cytosol)
   Genes: KFI46200.1 and KFI46200.1

38. 2-(Formamido)-N1-(5-phosphoribosyl)acetamidine cyclo-ligase (ADP-forming), EC 6.3.3.1
   5'-Phosphoribosylformylglycinamidine + ATP -> AIR + ADP + Phosphate + H+  (cytosol)
   Genes: KFI46206.1

39. 5-amino-1-(5-phospho-D-ribosyl)imidazole:carbon-dioxide ligase (ADP-forming), EC 6.3.4.18
   ATP + H2CO3 + AIR -> ADP + Phosphate + H+ + 5-phosphoribosyl-5-carboxyaminoimidazole  (cytosol)
   Genes: KFI46213.1

40. 5-carboxyamino-1-(5-phospho-D-ribosyl)imidazole carboxymutase, EC 5.4.99.18
   5-phosphoribosyl-5-carboxyaminoimidazole <-> 5'-Phosphoribosyl-4-carboxy-5-aminoimidazole  (cytosol)
   Genes: KFI46214.1

41. 1-(5-Phosphoribosyl)-5-amino-4-carboxyimidazole:L-aspartate ligase (ADP-forming), EC 6.3.2.6
   5'-Phosphoribosyl-4-carboxy-5-aminoimidazole + ATP + L-Aspartate -> SAICAR + ADP + Phosphate + H+  (cytosol)
   Genes: KFI46199.1

42. 2'-Deoxyadenosine 5'-monophosphate phosphohydrolase, EC 3.1.3.5
   H2O + dAMP -> Deoxyadenosine + Phosphate  (cytosol)
   Genes: KFI48276.1

43. 2'-Deoxyguanosine 5'-diphosphate:oxidized-thioredoxin 2'-oxidoreductase, EC 1.17.4.1
   GDP + trdrd -> H2O + dGDP + trdox  (cytosol)
   Genes: (KFI47047.1 and KFI47045.1 and KFI47046.1) or KFI48669.1

44. 2'-Deoxyinosine-5'-triphosphate pyrophosphohydrolase, EC 3.6.1.-, 3.6.1.19
   dITP + H2O -> dIMP + PPi + 2 H+  (cytosol)
   Genes: KFI47315.1

45. 2'-Deoxyadenosine 5'-triphosphate:oxydized-thioredoxin 2'-oxidoreductase, EC 1.17.4.2
   ATP + trdrd -> H2O + dATP + trdox  (cytosol)
   Genes: KFI48616.1

46. rxn04457
   5-Hydroxy-2-oxo-4-ureido-2,5-dihydro-1H-imidazole-5-carboxylate -> (R)-Allantoin + CO2  (cytosol)

47. ATP:GDP phosphotransferase, EC 2.7.4.6
   ATP + GDP -> ADP + GTP  (cytosol)

48. ATP:adenosine 5'-phosphotransferase, EC 2.7.1.20, 2.7.1.74
   Adenosine + ATP -> ADP + AMP + H+  (cytosol)

Genes: KFI46328.1, KFI46160.1, KFI49190.1, KFI47315.1, KFI48345.1, KFI46406.1, KFI48276.1, KFI48244.1, KFI48173.1, KFI48616.1, KFI48288.1, KFI46205.1, KFI47124.1, KFI46178.1, KFI47209.1, KFI46199.1, KFI49286.1, KFI49194.1, KFI46214.1, KFI48234.1, KFI48243.1, KFI46207.1, KFI47047.1, KFI47045.1, KFI47046.1, KFI48378.1, KFI46206.1, KFI49231.1, KFI46290.1, KFI46200.1, KFI48669.1, KFI46213.1

Subsystem: Purine metabolism